Folate biosynthesis - Rickettsia typhi TH1527
KEGG pathway rtt00790
Organism: Rickettsia typhi TH1527 (Prokaryotes > Bacteria > Alphaproteobacteria > Rickettsia)
Projected from a reference pathway through KEGG orthologs, so not all of it need apply to this organism.
Class: Metabolism > Metabolism of cofactors and vitamins

PreQ1 biosynthesis, GTP => 7-Aminomethyl-7-deazaguanine (module M00988, complete in this genome)
1) GTP => Formamidopyrimidine nucleoside triphosphate. GTP + H2O <=> Formamidopyrimidine nucleoside triphosphate (R00428, EC 3.5.4.16). Catalysed by GTP cyclohydrolase IA: folE (RTTH1527_01810).
2) Formamidopyrimidine nucleoside triphosphate => 2,5-Diaminopyrimidine nucleoside triphosphate. Formamidopyrimidine nucleoside triphosphate + H2O <=> 2,5-Diaminopyrimidine nucleoside triphosphate + Formate (R05046, EC 3.5.4.16). Catalysed by GTP cyclohydrolase IA: folE.
3) 2,5-Diaminopyrimidine nucleoside triphosphate <=> 2,5-Diamino-6-(5'-triphosphoryl-3',4'-trihydroxy-2'-oxopentyl)-amino-4-oxopyrimidine (R05048, EC 3.5.4.16). Catalysed by GTP cyclohydrolase IA: folE.
4) 2,5-Diamino-6-(5'-triphosphoryl-3',4'-trihydroxy-2'-oxopentyl)-amino-4-oxopyrimidine => 7,8-Dihydroneopterin 3'-triphosphate. 7,8-Dihydroneopterin 3'-triphosphate + H2O <=> 2,5-Diamino-6-(5'-triphosphoryl-3',4'-trihydroxy-2'-oxopentyl)-amino-4-oxopyrimidine (R04639, EC 3.5.4.16). Catalysed by GTP cyclohydrolase IA: folE.
5) 7,8-Dihydroneopterin 3'-triphosphate => 6-Carboxy-5,6,7,8-tetrahydropterin. 7,8-Dihydroneopterin 3'-triphosphate + H2O <=> 6-Carboxy-5,6,7,8-tetrahydropterin + Acetaldehyde + Triphosphate (R09959, EC 4.1.2.50). Catalysed by 6-pyruvoyltetrahydropterin/6-carboxytetrahydropterin synthase: RTTH1527_00820.
6) 6-Carboxy-5,6,7,8-tetrahydropterin => 7-Carboxy-7-carbaguanine. 6-Carboxy-5,6,7,8-tetrahydropterin <=> 7-Carboxy-7-carbaguanine + Ammonia (R10002, EC 4.3.99.3). Catalysed by 7-carboxy-7-deazaguanine synthase: RTTH1527_02870.
7) 7-Carboxy-7-carbaguanine => 7-Cyano-7-carbaguanine. 2 ATP + Ammonia + 7-Carboxy-7-carbaguanine <=> 2 AMP + 2 Diphosphate + 7-Cyano-7-carbaguanine (R09978, EC 6.3.4.20). Catalysed by 7-cyano-7-deazaguanine synthase: RTTH1527_03305.
8) 7-Cyano-7-carbaguanine => 7-Aminomethyl-7-carbaguanine. 7-Aminomethyl-7-carbaguanine + 2 NADP+ <=> 7-Cyano-7-carbaguanine + 2 NADPH + 2 H+ (R07605, EC 1.7.1.13). Catalysed by 7-cyano-7-deazaguanine reductase: queF (RTTH1527_00280).

Further reactions
* Dihydropteroate => Dihydrofolate. ATP + Dihydropteroate + L-Glutamate <=> ADP + Orthophosphate + Dihydrofolate (R02237, EC 6.3.2.12, 6.3.2.17). Catalysed by dihydrofolate synthase / folylpolyglutamate synthase: RTTH1527_02540.
* 7,8-Dihydroneopterin 3'-triphosphate => 6-Pyruvoyltetrahydropterin. 7,8-Dihydroneopterin 3'-triphosphate <=> 6-Pyruvoyltetrahydropterin + Triphosphate (R04286, EC 4.2.3.12). Catalysed by 6-pyruvoyltetrahydropterin/6-carboxytetrahydropterin synthase: RTTH1527_00820.
* Tetrahydrofolate <=> THF-L-glutamate. ATP + Tetrahydrofolate + L-Glutamate <=> ADP + Orthophosphate + THF-L-glutamate (R00942, EC 6.3.2.17). Catalysed by dihydrofolate synthase / folylpolyglutamate synthase: RTTH1527_02540.
* THF-polyglutamate <=> THF-polyglutamate. ATP + THF-polyglutamate(n) + L-Glutamate <=> ADP + Orthophosphate + THF-polyglutamate(n+1) (R04241, EC 6.3.2.17). Catalysed by dihydrofolate synthase / folylpolyglutamate synthase: RTTH1527_02540.

Modules complete in this genome
* PreQ1 biosynthesis, GTP => 7-Aminomethyl-7-deazaguanine (M00988)
